Biosynthesis of secondary metabolites - Caldicellulosiruptor acetigenus I77R1B (part 1 of 2)
KEGG pathway cki01110
Organism: Caldicellulosiruptor acetigenus I77R1B (Prokaryotes > Bacteria > other Bacillota > Caldicellulosiruptor)
Genes are placed on KEGG's reference pathway by orthology. The organism may not use every step.
Class: Pathway map

Valine/isoleucine biosynthesis, pyruvate => valine / 2-oxobutanoate => isoleucine (module M00019, complete in this genome):
1) Pyruvate <=> (S)-2-Acetolactate. (S)-2-Acetolactate + CO2 <=> 2 Pyruvate (R00226, EC 2.2.1.6). Catalysed by acetolactate synthase I/II/III large subunit: Calkr_1516, Calkr_1821; acetolactate synthase I/III small subunit: Calkr_1820.
2) (S)-2-Acetolactate <=> 3-Hydroxy-3-methyl-2-oxobutanoic acid (R05071, EC 1.1.1.86). Catalysed by ketol-acid reductoisomerase: Calkr_1819.
3) 3-Hydroxy-3-methyl-2-oxobutanoic acid <=> (R)-2,3-Dihydroxy-3-methylbutanoate. (R)-2,3-Dihydroxy-3-methylbutanoate + NADP+ <=> 3-Hydroxy-3-methyl-2-oxobutanoic acid + NADPH + H+ (R04440, EC 1.1.1.86). Catalysed by ketol-acid reductoisomerase: Calkr_1819.
Alternative to steps 2-3: (S)-2-Acetolactate => (R)-2,3-Dihydroxy-3-methylbutanoate. (R)-2,3-Dihydroxy-3-methylbutanoate + NADP+ <=> (S)-2-Acetolactate + NADPH + H+ (R04439, EC 1.1.1.86). Catalysed by ketol-acid reductoisomerase: Calkr_1819.
4) (R)-2,3-Dihydroxy-3-methylbutanoate <=> 3-Methyl-2-oxobutanoic acid. (R)-2,3-Dihydroxy-3-methylbutanoate <=> 3-Methyl-2-oxobutanoic acid + H2O (R04441, EC 4.2.1.9). Catalysed by dihydroxy-acid dehydratase: Calkr_1517.
5) 3-Methyl-2-oxobutanoic acid <=> L-Valine. L-Valine + 2-Oxoglutarate <=> 3-Methyl-2-oxobutanoic acid + L-Glutamate (R01214, EC 2.6.1.42). Catalysed by branched-chain amino acid aminotransferase: Calkr_1518.
6) New starting compound: 2-Oxobutanoate <=> (S)-2-Aceto-2-hydroxybutanoate. Pyruvate + 2-Oxobutanoate <=> (S)-2-Aceto-2-hydroxybutanoate + CO2 (R08648, EC 2.2.1.6). Catalysed by acetolactate synthase I/II/III large subunit: Calkr_1516, Calkr_1821; acetolactate synthase I/III small subunit: Calkr_1820.
7) (S)-2-Aceto-2-hydroxybutanoate <=> (R)-3-Hydroxy-3-methyl-2-oxopentanoate (R05069, EC 1.1.1.86). Catalysed by ketol-acid reductoisomerase: Calkr_1819.
8) (R)-3-Hydroxy-3-methyl-2-oxopentanoate <=> (R)-2,3-Dihydroxy-3-methylpentanoate. (R)-2,3-Dihydroxy-3-methylpentanoate + NADP+ <=> (R)-3-Hydroxy-3-methyl-2-oxopentanoate + NADPH + H+ (R05068, EC 1.1.1.86). Catalysed by ketol-acid reductoisomerase: Calkr_1819.
9) (R)-2,3-Dihydroxy-3-methylpentanoate <=> (S)-3-Methyl-2-oxopentanoic acid. (R)-2,3-Dihydroxy-3-methylpentanoate <=> (S)-3-Methyl-2-oxopentanoic acid + H2O (R05070, EC 4.2.1.9). Catalysed by dihydroxy-acid dehydratase: Calkr_1517.
10) (S)-3-Methyl-2-oxopentanoic acid <=> L-Isoleucine. L-Isoleucine + 2-Oxoglutarate <=> (S)-3-Methyl-2-oxopentanoic acid + L-Glutamate (R02199, EC 2.6.1.42). Catalysed by branched-chain amino acid aminotransferase: Calkr_1518.

Lysine biosynthesis, DAP aminotransferase pathway, aspartate => lysine (module M00527, complete in this genome):
1) L-Aspartate <=> 4-Phospho-L-aspartate. ATP + L-Aspartate <=> ADP + 4-Phospho-L-aspartate (R00480, EC 2.7.2.4). Catalysed by aspartate kinase: Calkr_0742.
2) 4-Phospho-L-aspartate <=> L-Aspartate 4-semialdehyde. L-Aspartate 4-semialdehyde + Orthophosphate + NADP+ <=> 4-Phospho-L-aspartate + NADPH + H+ (R02291, EC 1.2.1.11). Catalysed by aspartate-semialdehyde dehydrogenase: Calkr_1117.
3) L-Aspartate 4-semialdehyde <=> (2S,4S)-4-Hydroxy-2,3,4,5-tetrahydrodipicolinate. L-Aspartate 4-semialdehyde + Pyruvate <=> (2S,4S)-4-Hydroxy-2,3,4,5-tetrahydrodipicolinate + H2O (R10147, EC 4.3.3.7). Catalysed by 4-hydroxy-tetrahydrodipicolinate synthase: Calkr_1116.
4) (2S,4S)-4-Hydroxy-2,3,4,5-tetrahydrodipicolinate <=> 2,3,4,5-Tetrahydrodipicolinate. 2,3,4,5-Tetrahydrodipicolinate + NAD+ + H2O <=> (2S,4S)-4-Hydroxy-2,3,4,5-tetrahydrodipicolinate + NADH + H+ (R04198, EC 1.17.1.8). Catalysed by 4-hydroxy-tetrahydrodipicolinate reductase: Calkr_1115. Alternatively: 2,3,4,5-Tetrahydrodipicolinate + NADP+ + H2O <=> (2S,4S)-4-Hydroxy-2,3,4,5-tetrahydrodipicolinate + NADPH + H+ (R04199, EC 1.17.1.8). Catalysed by 4-hydroxy-tetrahydrodipicolinate reductase: Calkr_1115.
5) 2,3,4,5-Tetrahydrodipicolinate <=> LL-2,6-Diaminoheptanedioate. LL-2,6-Diaminoheptanedioate + 2-Oxoglutarate <=> 2,3,4,5-Tetrahydrodipicolinate + L-Glutamate + H2O (R07613, EC 2.6.1.83). Catalysed by LL-diaminopimelate aminotransferase: Calkr_0553.
6) LL-2,6-Diaminoheptanedioate <=> meso-2,6-Diaminoheptanedioate (R02735, EC 5.1.1.7). Catalysed by diaminopimelate epimerase: Calkr_0465.
7) meso-2,6-Diaminoheptanedioate <=> L-Lysine. meso-2,6-Diaminoheptanedioate <=> L-Lysine + CO2 (R00451, EC 4.1.1.20). Catalysed by diaminopimelate decarboxylase: Calkr_1922.

Tryptophan biosynthesis, chorismate => tryptophan (module M00023, complete in this genome):
1) Chorismate <=> Anthranilate. Chorismate + Ammonia <=> Anthranilate + Pyruvate + H2O (R00985, EC 4.1.3.27). Catalysed by anthranilate synthase component I: Calkr_1710; anthranilate synthase component II: Calkr_1709. Alternatively: Chorismate + L-Glutamine <=> Anthranilate + Pyruvate + L-Glutamate (R00986, EC 4.1.3.27). Catalysed by anthranilate synthase component I: Calkr_1710; anthranilate synthase component II: Calkr_1709.
2) Anthranilate <=> N-(5-Phospho-D-ribosyl)anthranilate. N-(5-Phospho-D-ribosyl)anthranilate + Diphosphate <=> Anthranilate + 5-Phospho-alpha-D-ribose 1-diphosphate (R01073, EC 2.4.2.18). Catalysed by anthranilate phosphoribosyltransferase: Calkr_1708.
3) N-(5-Phospho-D-ribosyl)anthranilate <=> 1-(2-Carboxyphenylamino)-1-deoxy-D-ribulose 5-phosphate (R03509, EC 5.3.1.24). Catalysed by phosphoribosylanthranilate isomerase: Calkr_1706.
4) 1-(2-Carboxyphenylamino)-1-deoxy-D-ribulose 5-phosphate <=> Indoleglycerol phosphate. 1-(2-Carboxyphenylamino)-1-deoxy-D-ribulose 5-phosphate <=> Indoleglycerol phosphate + CO2 + H2O (R03508, EC 4.1.1.48). Catalysed by indole-3-glycerol phosphate synthase: Calkr_1707.
5) Indoleglycerol phosphate <=> L-Tryptophan. L-Serine + Indoleglycerol phosphate <=> L-Tryptophan + D-Glyceraldehyde 3-phosphate + H2O (R02722, EC 4.2.1.20). Catalysed by tryptophan synthase alpha chain: Calkr_1704; tryptophan synthase beta chain: Calkr_1705.

Threonine biosynthesis, aspartate => homoserine => threonine (module M00018, complete in this genome):
1) L-Aspartate <=> 4-Phospho-L-aspartate. Reaction R00480 (Calkr_0742), as in step 1 of module M00527.
2) 4-Phospho-L-aspartate <=> L-Aspartate 4-semialdehyde. Reaction R02291 (Calkr_1117), as in step 2 of module M00527.
3) L-Aspartate 4-semialdehyde <=> L-Homoserine. L-Homoserine + NAD+ <=> L-Aspartate 4-semialdehyde + NADH + H+ (R01773, EC 1.1.1.3). Catalysed by homoserine dehydrogenase: Calkr_0744. Alternatively: L-Homoserine + NADP+ <=> L-Aspartate 4-semialdehyde + NADPH + H+ (R01775, EC 1.1.1.3). Catalysed by homoserine dehydrogenase: Calkr_0744.
4) L-Homoserine <=> O-Phospho-L-homoserine. ATP + L-Homoserine <=> ADP + O-Phospho-L-homoserine (R01771, EC 2.7.1.39). Catalysed by homoserine kinase: Calkr_0743.
5) O-Phospho-L-homoserine <=> L-Threonine. O-Phospho-L-homoserine + H2O <=> L-Threonine + Orthophosphate (R01466, EC 4.2.3.1). Catalysed by threonine synthase: Calkr_0613.

Leucine biosynthesis, 2-oxoisovalerate => 2-oxoisocaproate (module M00432, complete in this genome):
1) 3-Methyl-2-oxobutanoic acid + Acetyl-CoA <=> alpha-Isopropylmalate. alpha-Isopropylmalate + CoA <=> Acetyl-CoA + 3-Methyl-2-oxobutanoic acid + H2O (R01213, EC 2.3.3.13). Catalysed by 2-isopropylmalate synthase: Calkr_1817, Calkr_1818.
2) alpha-Isopropylmalate <=> (2R,3S)-3-Isopropylmalate. alpha-Isopropylmalate <=> 2-Isopropylmaleate + H2O (R03968, EC 4.2.1.33). Catalysed by 3-isopropylmalate/(R)-2-methylmalate dehydratase large subunit: Calkr_0483; 3-isopropylmalate/(R)-2-methylmalate dehydratase small subunit: Calkr_0484. Then: (2R,3S)-3-Isopropylmalate <=> 2-Isopropylmaleate + H2O (R04001, EC 4.2.1.33). Catalysed by 3-isopropylmalate/(R)-2-methylmalate dehydratase large subunit: Calkr_0483; 3-isopropylmalate/(R)-2-methylmalate dehydratase small subunit: Calkr_0484.
3) (2R,3S)-3-Isopropylmalate => 4-Methyl-2-oxopentanoate. (2R,3S)-3-Isopropylmalate + NAD+ <=> (2S)-2-Isopropyl-3-oxosuccinate + NADH + H+ (R04426, EC 1.1.1.85). Catalysed by 3-isopropylmalate dehydrogenase: Calkr_0485. Then: 4-Methyl-2-oxopentanoate + CO2 <=> (2S)-2-Isopropyl-3-oxosuccinate (R01652). Non-enzymatic.

Cysteine biosynthesis, serine => cysteine (module M00021, complete in this genome):
1) L-Serine <=> O-Acetyl-L-serine. L-Serine + Acetyl-CoA <=> O-Acetyl-L-serine + CoA (R00586, EC 2.3.1.30). Catalysed by serine O-acetyltransferase: Calkr_2255.
2) O-Acetyl-L-serine + Hydrogen sulfide <=> L-Cysteine. O-Acetyl-L-serine + Hydrogen sulfide <=> L-Cysteine + Acetate (R00897, EC 2.5.1.47). Catalysed by cysteine synthase: Calkr_1148, Calkr_1627.

Histidine biosynthesis, PRPP => histidine (module M00026, partly present):
1) 5-Phospho-alpha-D-ribose 1-diphosphate <=> 1-(5-Phospho-D-ribosyl)-ATP. 1-(5-Phospho-D-ribosyl)-ATP + Diphosphate <=> ATP + 5-Phospho-alpha-D-ribose 1-diphosphate (R01071, EC 2.4.2.17). Catalysed by ATP phosphoribosyltransferase: Calkr_1464; ATP phosphoribosyltransferase regulatory subunit: Calkr_1465.
2) 1-(5-Phospho-D-ribosyl)-ATP <=> Phosphoribosyl-AMP. 1-(5-Phospho-D-ribosyl)-ATP + H2O <=> Phosphoribosyl-AMP + Diphosphate (R04035, EC 3.6.1.31). Catalysed by phosphoribosyl-AMP cyclohydrolase / phosphoribosyl-ATP pyrophosphohydrolase: Calkr_1457.
3) Phosphoribosyl-AMP <=> 5-(5-Phospho-D-ribosylaminoformimino)-1-(5-phosphoribosyl)-imidazole-4-carboxamide. Phosphoribosyl-AMP + H2O <=> 5-(5-Phospho-D-ribosylaminoformimino)-1-(5-phosphoribosyl)-imidazole-4-carboxamide (R04037, EC 3.5.4.19). Catalysed by phosphoribosyl-AMP cyclohydrolase / phosphoribosyl-ATP pyrophosphohydrolase: Calkr_1457.
4) 5-(5-Phospho-D-ribosylaminoformimino)-1-(5-phosphoribosyl)-imidazole-4-carboxamide <=> N-(5'-Phospho-D-1'-ribulosylformimino)-5-amino-1-(5''-phospho-D-ribosyl)-4-imidazolecarboxamide (R04640, EC 5.3.1.16). Catalysed by phosphoribosylformimino-5-aminoimidazole carboxamide ribotide isomerase: Calkr_1459.
5) N-(5'-Phospho-D-1'-ribulosylformimino)-5-amino-1-(5''-phospho-D-ribosyl)-4-imidazolecarboxamide <=> D-erythro-1-(Imidazol-4-yl)glycerol 3-phosphate. N-(5'-Phospho-D-1'-ribulosylformimino)-5-amino-1-(5''-phospho-D-ribosyl)-4-imidazolecarboxamide + L-Glutamine <=> D-erythro-1-(Imidazol-4-yl)glycerol 3-phosphate + 1-(5'-Phosphoribosyl)-5-amino-4-imidazolecarboxamide + L-Glutamate (R04558, EC 4.3.2.10). Catalysed by imidazole glycerol-phosphate synthase subunit HisF: Calkr_1458; imidazole glycerol-phosphate synthase subunit HisH: Calkr_1460.
6) D-erythro-1-(Imidazol-4-yl)glycerol 3-phosphate <=> 3-(Imidazol-4-yl)-2-oxopropyl phosphate. Reaction R03457. No gene is listed for this step.
7) 3-(Imidazol-4-yl)-2-oxopropyl phosphate <=> L-Histidinol phosphate. L-Histidinol phosphate + 2-Oxoglutarate <=> 3-(Imidazol-4-yl)-2-oxopropyl phosphate + L-Glutamate (R03243, EC 2.6.1.9). Catalysed by histidinol-phosphate aminotransferase: Calkr_1462, Calkr_1866.
8) L-Histidinol phosphate <=> L-Histidinol. L-Histidinol phosphate + H2O <=> L-Histidinol + Orthophosphate (R03013, EC 3.1.3.15). Catalysed by histidinol-phosphatase (PHP family): Calkr_1725.
9) L-Histidinol <=> L-Histidinal. L-Histidinol + NAD+ <=> L-Histidinal + NADH + H+ (R03012, EC 1.1.1.23). Catalysed by histidinol dehydrogenase: Calkr_1463.
10) L-Histidinal <=> L-Histidine. L-Histidinal + H2O + NAD+ <=> L-Histidine + NADH + H+ (R01163, EC 1.1.1.23). Catalysed by histidinol dehydrogenase: Calkr_1463.

Riboflavin biosynthesis, plants and bacteria, GTP => riboflavin/FMN/FAD (module M00125, partly present):
1) GTP <=> 2,5-Diamino-6-(5-phospho-D-ribosylamino)pyrimidin-4(3H)-one. GTP + 4 H2O <=> Formate + 2,5-Diamino-6-(5-phospho-D-ribosylamino)pyrimidin-4(3H)-one + 2 Orthophosphate (R00425, EC 3.5.4.25). Catalysed by 3,4-dihydroxy 2-butanone 4-phosphate synthase / GTP cyclohydrolase II: Calkr_2033.
2) 2,5-Diamino-6-(5-phospho-D-ribosylamino)pyrimidin-4(3H)-one <=> 5-Amino-6-(5'-phosphoribosylamino)uracil. 2,5-Diamino-6-(5-phospho-D-ribosylamino)pyrimidin-4(3H)-one + H2O <=> 5-Amino-6-(5'-phosphoribosylamino)uracil + Ammonia (R03459, EC 3.5.4.26). Catalysed by diaminohydroxyphosphoribosylaminopyrimidine deaminase / 5-amino-6-(5-phosphoribosylamino)uracil reductase: Calkr_2031.
3) 5-Amino-6-(5'-phosphoribosylamino)uracil <=> 5-Amino-6-(5'-phospho-D-ribitylamino)uracil. 5-Amino-6-(5'-phospho-D-ribitylamino)uracil + NADP+ <=> 5-Amino-6-(5'-phosphoribosylamino)uracil + NADPH + H+ (R03458, EC 1.1.1.193). Catalysed by diaminohydroxyphosphoribosylaminopyrimidine deaminase / 5-amino-6-(5-phosphoribosylamino)uracil reductase: Calkr_2031.
4) 5-Amino-6-(5'-phospho-D-ribitylamino)uracil <=> 5-Amino-6-(1-D-ribitylamino)uracil. Reaction R07280. No gene is listed for this step.
5) New starting compound: D-Ribulose 5-phosphate <=> L-3,4-Dihydroxybutan-2-one 4-phosphate. D-Ribulose 5-phosphate <=> L-3,4-Dihydroxybutan-2-one 4-phosphate + Formate (R07281, EC 4.1.99.12). Catalysed by 3,4-dihydroxy 2-butanone 4-phosphate synthase / GTP cyclohydrolase II: Calkr_2033.
6) 5-Amino-6-(1-D-ribitylamino)uracil + L-3,4-Dihydroxybutan-2-one 4-phosphate <=> 6,7-Dimethyl-8-(D-ribityl)lumazine. 5-Amino-6-(1-D-ribitylamino)uracil + L-3,4-Dihydroxybutan-2-one 4-phosphate <=> 6,7-Dimethyl-8-(D-ribityl)lumazine + 2 H2O + Orthophosphate (R04457, EC 2.5.1.78). Catalysed by 6,7-dimethyl-8-ribityllumazine synthase: Calkr_2034.
7) 6,7-Dimethyl-8-(D-ribityl)lumazine <=> Riboflavin. 2 6,7-Dimethyl-8-(D-ribityl)lumazine <=> Riboflavin + 5-Amino-6-(1-D-ribitylamino)uracil (R00066, EC 2.5.1.9). Catalysed by riboflavin synthase: Calkr_2032.
8) Riboflavin <=> FMN. ATP + Riboflavin <=> ADP + FMN (R00549, EC 2.7.1.26). Catalysed by riboflavin kinase / FMN adenylyltransferase: Calkr_1044.
9) FMN <=> FAD. ATP + FMN <=> Diphosphate + FAD (R00161, EC 2.7.7.2). Catalysed by riboflavin kinase / FMN adenylyltransferase: Calkr_1044.

Heme biosynthesis, plants and bacteria, glutamate => heme (module M00121, partly present):
1) L-Glutamate <=> L-Glutamyl-tRNA(Glu). tRNA(Glu) + L-Glutamate + ATP <=> L-Glutamyl-tRNA(Glu) + Diphosphate + AMP (R05578, EC 6.1.1.17). Catalysed by glutamyl-tRNA synthetase: Calkr_0915, Calkr_0946.
2) L-Glutamyl-tRNA(Glu) <=> (S)-4-Amino-5-oxopentanoate. L-Glutamyl-tRNA(Glu) + NADPH + H+ <=> (S)-4-Amino-5-oxopentanoate + tRNA(Glu) + NADP+ (R04109, EC 1.2.1.70). Catalysed by glutamyl-tRNA reductase: Calkr_1178.
3) (S)-4-Amino-5-oxopentanoate <=> 5-Aminolevulinate. 5-Aminolevulinate <=> (S)-4-Amino-5-oxopentanoate (R02272, EC 5.4.3.8). Catalysed by glutamate-1-semialdehyde 2,1-aminomutase: Calkr_1183.
4) 5-Aminolevulinate <=> Porphobilinogen. 2 5-Aminolevulinate <=> Porphobilinogen + 2 H2O (R00036, EC 4.2.1.24). Catalysed by porphobilinogen synthase: Calkr_1182.
5) Porphobilinogen <=> Hydroxymethylbilane. 4 Porphobilinogen + H2O <=> Hydroxymethylbilane + 4 Ammonia (R00084, EC 2.5.1.61). Catalysed by hydroxymethylbilane synthase: Calkr_1180.
6) Hydroxymethylbilane <=> Uroporphyrinogen III. Hydroxymethylbilane <=> Uroporphyrinogen III + H2O (R03165, EC 4.2.1.75). Catalysed by uroporphyrinogen III methyltransferase / synthase: Calkr_1181.
7) Uroporphyrinogen III <=> Coproporphyrinogen III. Uroporphyrinogen III <=> Coproporphyrinogen III + 4 CO2 (R03197, EC 4.1.1.37). Catalysed by uroporphyrinogen decarboxylase: Calkr_1864.
8) Coproporphyrinogen III <=> Protoporphyrinogen IX. Reaction R03220 or R06895. No gene is listed for this step.
9) Protoporphyrinogen IX => Protoporphyrin. Reaction R03222 or R09489 or R12605. No gene is listed for this step.
10) Protoporphyrin <=> Heme. Reaction R00310. No gene is listed for this step.

C5 isoprenoid biosynthesis, non-mevalonate pathway (module M00096, partly present):
1) D-Glyceraldehyde 3-phosphate + Pyruvate <=> 1-Deoxy-D-xylulose 5-phosphate. Pyruvate + D-Glyceraldehyde 3-phosphate <=> 1-Deoxy-D-xylulose 5-phosphate + CO2 (R05636, EC 2.2.1.7). Catalysed by 1-deoxy-D-xylulose-5-phosphate synthase: Calkr_1273.
2) 1-Deoxy-D-xylulose 5-phosphate <=> 2-C-Methyl-D-erythritol 4-phosphate. 2-C-Methyl-D-erythritol 4-phosphate + NADP+ <=> 1-Deoxy-D-xylulose 5-phosphate + NADPH + H+ (R05688, EC 1.1.1.267). Catalysed by 1-deoxy-D-xylulose-5-phosphate reductoisomerase: Calkr_0862.
3) 2-C-Methyl-D-erythritol 4-phosphate <=> 4-(Cytidine 5'-diphospho)-2-C-methyl-D-erythritol. 2-C-Methyl-D-erythritol 4-phosphate + CTP <=> 4-(Cytidine 5'-diphospho)-2-C-methyl-D-erythritol + Diphosphate (R05633, EC 2.7.7.60). Catalysed by 2-C-methyl-D-erythritol 4-phosphate cytidylyltransferase: Calkr_1552.
4) 4-(Cytidine 5'-diphospho)-2-C-methyl-D-erythritol <=> 2-Phospho-4-(cytidine 5'-diphospho)-2-C-methyl-D-erythritol. 4-(Cytidine 5'-diphospho)-2-C-methyl-D-erythritol + ATP <=> 2-Phospho-4-(cytidine 5'-diphospho)-2-C-methyl-D-erythritol + ADP (R05634, EC 2.7.1.148). Catalysed by 4-diphosphocytidyl-2-C-methyl-D-erythritol kinase: Calkr_1568.
5) 2-Phospho-4-(cytidine 5'-diphospho)-2-C-methyl-D-erythritol <=> 2-C-Methyl-D-erythritol 2,4-cyclodiphosphate. 2-Phospho-4-(cytidine 5'-diphospho)-2-C-methyl-D-erythritol <=> 2-C-Methyl-D-erythritol 2,4-cyclodiphosphate + CMP (R05637, EC 4.6.1.12). Catalysed by 2-C-methyl-D-erythritol 2,4-cyclodiphosphate synthase: Calkr_1120.
6) 2-C-Methyl-D-erythritol 2,4-cyclodiphosphate <=> 1-Hydroxy-2-methyl-2-butenyl 4-diphosphate. 2-C-Methyl-D-erythritol 2,4-cyclodiphosphate + 2 Reduced ferredoxin <=> 1-Hydroxy-2-methyl-2-butenyl 4-diphosphate + H2O + 2 Oxidized ferredoxin (R08689, EC 1.17.7.1). Catalysed by (E)-4-hydroxy-3-methylbut-2-enyl-diphosphate synthase: Calkr_0864. Alternatively: 1-Hydroxy-2-methyl-2-butenyl 4-diphosphate + H2O + Oxidized flavodoxin <=> 2-C-Methyl-D-erythritol 2,4-cyclodiphosphate + Reduced flavodoxin (R10859, EC 1.17.7.3). Catalysed by (E)-4-hydroxy-3-methylbut-2-enyl-diphosphate synthase: Calkr_0864.
7) 1-Hydroxy-2-methyl-2-butenyl 4-diphosphate <=> Isopentenyl diphosphate. Reaction R05884. No gene is listed for this step.
8) Isopentenyl diphosphate <=> Dimethylallyl diphosphate. Reaction R01123. No gene is listed for this step.

Siroheme biosynthesis, glutamyl-tRNA => siroheme (module M00846, partly present):
1) L-Glutamyl-tRNA(Glu) <=> (S)-4-Amino-5-oxopentanoate. Reaction R04109 (Calkr_1178), as in step 2 of module M00121.
2) (S)-4-Amino-5-oxopentanoate <=> 5-Aminolevulinate. Reaction R02272 (Calkr_1183), as in step 3 of module M00121.
3) 5-Aminolevulinate <=> Porphobilinogen. Reaction R00036 (Calkr_1182), as in step 4 of module M00121.
4) Porphobilinogen <=> Hydroxymethylbilane. Reaction R00084 (Calkr_1180), as in step 5 of module M00121.
5) Hydroxymethylbilane <=> Uroporphyrinogen III. Reaction R03165 (Calkr_1181), as in step 6 of module M00121.
6) Uroporphyrinogen III <=> Precorrin 2. 2 S-Adenosyl-L-methionine + Uroporphyrinogen III <=> 2 S-Adenosyl-L-homocysteine + Precorrin 2 (R03194, EC 2.1.1.107). Catalysed by uroporphyrinogen III methyltransferase / synthase: Calkr_1181.
7) Precorrin 2 <=> Sirohydrochlorin. Precorrin 2 + NAD+ <=> Sirohydrochlorin + NADH + H+ (R03947, EC 1.3.1.76). Catalysed by precorrin-2 dehydrogenase: Calkr_1179.
8) Sirohydrochlorin <=> Siroheme. Reaction R02864. No gene is listed for this step.

Shikimate pathway, phosphoenolpyruvate + erythrose-4P => chorismate (module M00022, partly present):
1) Phosphoenolpyruvate + D-Erythrose 4-phosphate <=> 2-Dehydro-3-deoxy-D-arabino-heptonate 7-phosphate. Phosphoenolpyruvate + D-Erythrose 4-phosphate + H2O <=> 2-Dehydro-3-deoxy-D-arabino-heptonate 7-phosphate + Orthophosphate (R01826, EC 2.5.1.54). Catalysed by 3-deoxy-7-phosphoheptulonate synthase: Calkr_1867.
2) 2-Dehydro-3-deoxy-D-arabino-heptonate 7-phosphate <=> 3-Dehydroquinate. 2-Dehydro-3-deoxy-D-arabino-heptonate 7-phosphate <=> 3-Dehydroquinate + Orthophosphate (R03083, EC 4.2.3.4). Catalysed by 3-dehydroquinate synthase: Calkr_1338.
3) 3-Dehydroquinate <=> 3-Dehydroshikimate. 3-Dehydroquinate <=> 3-Dehydroshikimate + H2O (R03084, EC 4.2.1.10). Catalysed by 3-dehydroquinate dehydratase II: Calkr_1712.
4) 3-Dehydroshikimate <=> Shikimate. Reaction R02413. No gene is listed for this step.
5) Shikimate <=> Shikimate 3-phosphate. ATP + Shikimate <=> ADP + Shikimate 3-phosphate (R02412, EC 2.7.1.71). Catalysed by shikimate kinase: Calkr_1714.
6) Shikimate 3-phosphate <=> 5-O-(1-Carboxyvinyl)-3-phosphoshikimate. Phosphoenolpyruvate + Shikimate 3-phosphate <=> Orthophosphate + 5-O-(1-Carboxyvinyl)-3-phosphoshikimate (R03460, EC 2.5.1.19). Catalysed by 3-phosphoshikimate 1-carboxyvinyltransferase: Calkr_1869.
7) 5-O-(1-Carboxyvinyl)-3-phosphoshikimate <=> Chorismate. 5-O-(1-Carboxyvinyl)-3-phosphoshikimate <=> Chorismate + Orthophosphate (R01714, EC 4.2.3.5). Catalysed by chorismate synthase: Calkr_1262.

Ornithine-ammonia cycle (module M00978, partly present):
1) Ammonia <=> L-Glutamine. ATP + L-Glutamate + Ammonia <=> ADP + Orthophosphate + L-Glutamine (R00253, EC 6.3.1.2). Catalysed by glutamine synthetase: Calkr_0601.
2) L-Glutamine <=> Carbamoyl phosphate. 2 ATP + L-Glutamine + HCO3- + H2O <=> 2 ADP + Orthophosphate + L-Glutamate + Carbamoyl phosphate (R00575, EC 6.3.5.5). Catalysed by carbamoyl-phosphate synthase large subunit: Calkr_1372, Calkr_1571; carbamoyl-phosphate synthase small subunit: Calkr_1570.
3) Carbamoyl phosphate <=> L-Citrulline. Carbamoyl phosphate + L-Ornithine <=> Orthophosphate + L-Citrulline (R01398, EC 2.1.3.3). Catalysed by ornithine carbamoyltransferase: Calkr_1572.
4) L-Citrulline <=> N-(L-Arginino)succinate. ATP + L-Citrulline + L-Aspartate <=> AMP + Diphosphate + N-(L-Arginino)succinate (R01954, EC 6.3.4.5). Catalysed by argininosuccinate synthase: Calkr_1231.
5) N-(L-Arginino)succinate <=> L-Arginine. N-(L-Arginino)succinate <=> Fumarate + L-Arginine (R01086, EC 4.3.2.1). Catalysed by argininosuccinate lyase: Calkr_1230.
6) L-Arginine <=> CO2 + Ammonia. Reaction R13308. No gene is listed for this step.

Pantothenate biosynthesis, valine/L-aspartate => pantothenate (module M00119, partly present):
1) L-Valine <=> 3-Methyl-2-oxobutanoic acid. Reaction R01214 (Calkr_1518), as in step 5 of module M00019.
2) 3-Methyl-2-oxobutanoic acid <=> 2-Dehydropantoate. 5,10-Methylenetetrahydrofolate + 3-Methyl-2-oxobutanoic acid + H2O <=> Tetrahydrofolate + 2-Dehydropantoate (R01226, EC 2.1.2.11). Catalysed by 3-methyl-2-oxobutanoate hydroxymethyltransferase: Calkr_0725.
3) 2-Dehydropantoate <=> (R)-Pantoate. Reaction R02472. No gene is listed for this step.
4) New starting compound: L-Aspartate <=> beta-Alanine. L-Aspartate <=> beta-Alanine + CO2 (R00489, EC 4.1.1.11). Catalysed by aspartate 1-decarboxylase: Calkr_0727.
5) (R)-Pantoate + beta-Alanine <=> Pantothenate. ATP + (R)-Pantoate + beta-Alanine <=> AMP + Diphosphate + Pantothenate (R02473, EC 6.3.2.1). Catalysed by pantoate--beta-alanine ligase: Calkr_0726.

Phenylalanine biosynthesis, chorismate => phenylpyruvate => phenylalanine (module M00024, partly present):
1) Chorismate <=> Prephenate (R01715, EC 5.4.99.5). Catalysed by chorismate mutase: Calkr_1311; chorismate mutase: Calkr_0745.
2) Prephenate <=> Phenylpyruvate. Prephenate <=> Phenylpyruvate + H2O + CO2 (R01373, EC 4.2.1.51). Catalysed by prephenate dehydratase: Calkr_0646.
3) Phenylpyruvate <=> L-Phenylalanine. L-Phenylalanine + 2-Oxoglutarate <=> Phenylpyruvate + L-Glutamate (R00694, EC 2.6.1.1, 2.6.1.9). Catalysed by aspartate aminotransferase: Calkr_1109; histidinol-phosphate aminotransferase: Calkr_1462, Calkr_1866.

C10-C20 isoprenoid biosynthesis, bacteria (module M00364, partly present):
1) Dimethylallyl diphosphate + Isopentenyl diphosphate <=> Geranyl diphosphate. Dimethylallyl diphosphate + Isopentenyl diphosphate <=> Diphosphate + Geranyl diphosphate (R01658, EC 2.5.1.1). Catalysed by geranylgeranyl diphosphate synthase, type II: Calkr_0990.
2) Geranyl diphosphate + Isopentenyl diphosphate <=> trans,trans-Farnesyl diphosphate. Geranyl diphosphate + Isopentenyl diphosphate <=> Diphosphate + trans,trans-Farnesyl diphosphate (R02003, EC 2.5.1.10). Catalysed by geranylgeranyl diphosphate synthase, type II: Calkr_0990.
3) trans,trans-Farnesyl diphosphate + Isopentenyl diphosphate <=> Geranylgeranyl diphosphate. trans,trans-Farnesyl diphosphate + Isopentenyl diphosphate <=> Diphosphate + Geranylgeranyl diphosphate (R02061, EC 2.5.1.29). Catalysed by geranylgeranyl diphosphate synthase, type II: Calkr_0990.

Trehalose biosynthesis, D-glucose-1P => trehalose (module M00565, partly present):
1) D-Glucose 1-phosphate <=> ADP-glucose. ATP + D-Glucose 1-phosphate <=> Diphosphate + ADP-glucose (R00948, EC 2.7.7.27). Catalysed by glucose-1-phosphate adenylyltransferase: Calkr_2039, Calkr_2040.
2) ADP-glucose <=> Amylose. ADP-glucose + Amylose <=> ADP + Amylose (R02421, EC 2.4.1.21). Catalysed by starch synthase: Calkr_2041.
3) Amylose <=> Starch (R02110, EC 2.4.1.18). Catalysed by 1,4-alpha-glucan branching enzyme: Calkr_2038.
4) Starch <=> Maltodextrin. Reaction R11261. No gene is listed for this step.
5) Maltodextrin <=> 1-alpha-D-[(1->4)-alpha-D-Glucosyl](n-1)-alpha-D-glucopyranoside. Reaction R01824. No gene is listed for this step.
6) 1-alpha-D-[(1->4)-alpha-D-Glucosyl](n-1)-alpha-D-glucopyranoside <=> alpha,alpha-Trehalose. Reaction R11256. No gene is listed for this step.

Further reactions:
Glycine <=> L-Serine. 5,10-Methylenetetrahydrofolate + Glycine + H2O <=> Tetrahydrofolate + L-Serine (R00945, EC 2.1.2.1). Catalysed by glycine hydroxymethyltransferase: Calkr_1049.
Hydroxypyruvate <=> D-Glycerate. D-Glycerate + NAD+ <=> Hydroxypyruvate + NADH + H+ (R01388, EC 1.1.1.26). Catalysed by glyoxylate reductase: Calkr_1983.
